One subsystem of AGORA2 Staphylococcus aureus M1321, a genome-scale metabolic model of Staphylococcus aureus M1321, version 2.01: 9 reactions and 6 genes.

- Water + Lactose 6-phosphate ⇌ 6-Phospho-D-galactose + D-glucose in the cytosol. 6-phospho-beta-galactosidase (EC 3.2.1.85), no gene assigned.
- Water + Lactose 6-phosphate ⇌ 6-Phospho-D-galactose + beta D-glucose in the cytosol. 6-phospho-beta-galactosidase (EC 3.2.1.85), encoded by U7S_RS05020.
- 6-Phospho-D-galactose ⇌ D-Tagatose 6-phosphate in the cytosol. galactose-6-phosphate isomerase (EC 5.3.1.26), no gene assigned.
- Galactitol 1-phosphate + Nicotinamide adenine dinucleotide ⇌ proton + Nicotinamide adenine dinucleotide - reduced + D-Tagatose 6-phosphate in the cytosol. Galactitol-1-phosphate dehydrogenase (EC 1.1.1.251), encoded by U7S_RS08790.
- ATP + D-Galactose → ADP + D-galactopyranose 1-phosphate + proton in the cytosol. Galactokinase (EC 2.7.1.6), no gene assigned.
- D-galactopyranose 1-phosphate + UDPglucose ⇌ D-Glucose 1-phosphate + UDP-D-galactose(2-) in the cytosol. UDPglucose-Hexose-1-Phosphate Uridylyltransferase (EC 2.7.7.12), no gene assigned.
- D-Glucose 1-phosphate + proton + UTP ⇌ Diphosphate + UDPglucose in the cytosol. UTP-Glucose-1-Phosphate Uridylyltransferase (EC 2.7.7.9), encoded by U7S_RS06520.
- UDPglucose ⇌ UDP-D-galactose(2-) in the cytosol. UDPglucose 4-Epimerase (EC 5.1.3.2), encoded by U7S_RS08190 or U7S_RS08365.
- D-Tagatose 1,6-biphosphate ⇌ Dihydroxyacetone phosphate + Glyceraldehyde 3-phosphate in the cytosol. Tagatose-bisphosphate aldolase (EC 4.1.2.40), encoded by U7S_RS05035.

Genes: U7S_RS05020, U7S_RS06520, U7S_RS08790, U7S_RS05035, U7S_RS08190, U7S_RS08365

Subsystem: Galactose metabolism